Path2Models BMID000000141596: Atrazine degradation
Organism: Conexibacter woesei (strain DSM 14684 / JCM 11494 / NBRC 100937 / ID131577)
6 reactions and 6 genes.
The model assigns no subsystems; reactions are grouped by the KEGG pathway of their KEGG reaction, so a group may be only a fragment of its pathway. Arrows are two-way because the pipeline did not curate directions.

reaction | equation | compartment | EC | gene rule | PMID
Urea amidohydrolase | 2 H(+) + urea + H2O ⇌ CO(2) + 2 NH4(+) | intracellular | 3.5.1.5 | Cwoe_3503 or Cwoe_3504 or MetaCyc_GH82_3524_MONOMER or MetaCyc_GH82_3525_MONOMER | -
urea-1-carboxylate amidohydrolase | 3 H(+) + urea-1-carboxylate + H2O ⇌ 2 CO(2) + 2 NH4(+) | intracellular | 3.5.1.54 | - | -
4-(ethylamino)-2-hydroxy-6-(isopropylamino)-1,3,5-triazine ethylaminohydrolase | H2O + 4-amino-6-chloro-1,3,5-triazin-2-ol ⇌ 2 H(+) + ammelide + Cl(-) | intracellular | 3.5.99.3 | Cwoe_4342 | -
Atrazine chlorohydrolase | H2O + atrazine ⇌ H(+) + 4-ethylamino-6-isopropylamino-1,3,5-triazin-2-ol + Cl(-) | intracellular | 3.8.1.8 | - | -
4-(Ethylamino)-2-hydroxy-6-(isopropylamino)-1,3,5-triazine ethylaminohydrolase | H(+) + 4-ethylamino-6-isopropylamino-1,3,5-triazin-2-ol + H2O ⇌ N-isopropylammelide + ethylamine | intracellular | 3.5.99.3 | Cwoe_4342 | -
N-Isopropylammelide isopropylaminohydrolase | H(+) + N-isopropylammelide + H2O ⇌ cyanuric acid + isopropylaminium | intracellular | 3.5.99.4 | MetaCyc_GH82_344_MONOMER | -

Genes: Cwoe_3503, Cwoe_3504, MetaCyc_GH82_3524_MONOMER, MetaCyc_GH82_3525_MONOMER, Cwoe_4342, MetaCyc_GH82_344_MONOMER